. (ModelSEED/MicrobiomeNotebooks): Streptomycin biosynthesis
Organism: Akkermansia muciniphila
5 reactions and 5 genes.
The model file names no subsystems; reactions are grouped by the subsystem or pathway that their identifiers have in BiGG, VMH, KEGG or MetaCyc, so a group may be only a fragment of its pathway.

reaction | equation | compartment | EC | gene rule | PMID
rxn01675_c0: dTTP:alpha-D-glucose-1-phosphate thymidylyltransferase | Glucose-1-phosphate + TTP => PPi + dTDPglucose | cytosol | 2.7.7.24 | IKGMED_01080 | -
rxn01997_c0: dTDPglucose 4,6-hydro-lyase | dTDPglucose => H2O + dTDP-4-oxo-6-deoxy-D-glucose | cytosol | 4.2.1.46 | IKGMED_00145 or IKGMED_01085 | -
rxn02003_c0: dTDP-6-deoxy-L-mannose:NADP+ 4-oxidoreductase | NADP + dTDP-rhamnose <=> NADPH + H+ + dTDP-4-oxo-L-rhamnose | cytosol | 1.1.1.133 | IKGMED_09370 | -
rxn05072_c0: 1D-myo-inositol-3-phosphate lyase (isomerizing) | D-glucose-6-phosphate => Inositol 3-phosphate | cytosol | 5.5.1.4 | - | -
rxn00883_c0: 1D-myo-Inositol 3-phosphate phosphohydrolase | H2O + Inositol 3-phosphate => Phosphate + L-Inositol | cytosol | 3.1.3.25 | IKGMED_06415 | -

Genes: IKGMED_00145, IKGMED_01085, IKGMED_01080, IKGMED_06415, IKGMED_09370